new_model_v3 (LewisLabUCSD/celegans_reconciliation): fatty acid biosynthesis initiation
Organism: an organism or community that the file does not name
3 reactions and 1 gene.

- H+ + Malonyl-CoA + holo-[acp] → CoA + malonyl-[acp] in the cytosol. [Acyl-carrier protein] S-malonyltransferase (EC 2.3.1.39), encoded by F32H2.5. proteins: F32H2.5
- acetyl-[acp] + malonyl-[acp] → CO2 + acetoacetyl-[acp] + holo-[acp] in the cytosol. acetoacetyl-[acyl-carrier protein] synthase (EC 2.3.1.41), encoded by F32H2.5. proteins: F32H2.5
- Acetyl-CoA + holo-[acp] → CoA + acetyl-[acp] in the cytosol. [Acyl-carrier protein] S-acetyltransferase (EC 2.3.1.38), encoded by F32H2.5. proteins: F32H2.5